One subsystem of EMBL GEMs Enterobacter hormaechei subsp steigerwaltii DSM 16691, a genome-scale metabolic model of Enterobacter hormaechei subsp steigerwaltii DSM 16691: 4 reactions and 4 genes.
The model file names no subsystems; reactions are grouped by the subsystem or pathway that their identifiers have in BiGG, VMH, KEGG or MetaCyc, so a group may be only a fragment of its pathway.

- NAD+ + R R 2 3 Butanediol <=> H+ + NADH + R Acetoin in the cytosol. R R  butanediol dehydrogenase (EC 1.1.1.4), encoded by WP_015570403.1.
- NAD+ + R Acetoin => H+ + NADH + Diacetyl in the cytosol. Acetoin dehydrogenase (EC 1.1.1.303), encoded by WP_003858846.1.
- NADP+ + R Acetoin => H+ + NADPH + Diacetyl in the cytosol. Acetoin dehydrogenase, encoded by WP_003858846.1.
- CO2 + H2O <=> H+ + Bicarbonate in the cytosol. HCO3 equilibration reaction (EC 4.2.1.1), encoded by can [WP_003856301_1] or WP_015570694.1 (can also be spontaneous).

Genes: WP_003858846.1, WP_015570403.1, can, WP_015570694.1

Subsystem: Butanoate metabolism